One subsystem of The Consensus Genome-Scale Metabolic Model of Yeast (hongzhonglu/digital_cell_course), a genome-scale metabolic model of Saccharomyces cerevisiae S288C: 3 reactions.

- L-arabinitol + NAD => H+ + NADH + L-xylulose in the cytoplasm. L-arabinitol:NAD+ 4-oxidoreductase (L-xylulose-forming) (EC 1.1.1.12), no gene assigned. KEGG R01903; MetaNetX MNXR137988. added after the Biolog update (PR #149); rhea:16381;D-arabinose_C Source | MetaNetX ID curated (PR #220)
- H+ + NADPH + L-xylulose <=> NADP(+) + xylitol in the cytoplasm. Xylitol:NADP+ 4-oxidoreductase (L-xylulose-forming) (EC 1.1.1.10), no gene assigned. KEGG R01904; MetaNetX MNXR105265. added after the Biolog update (PR #149); rhea:17025;D-arabinose_C Source
- NAD + D-arabinitol => D-xylulose + H+ + NADH in the cytoplasm. D-arabinitol:NAT 4-oxidoreductase (EC 1.1.1.11), no gene assigned. KEGG R05604; MetaNetX MNXR95188. added after the Biolog update (PR #149); rhea:17921;D-arabinose_C Source

Subsystem: Pentose and glucuronate interconversions